ammonia assimilation cycle III in Phenylobacterium zucineum
Subsystem of Phenylobacterium-zucineum (paromita98/RECONSTRUCTION-OF-GENOME-SCALE-METABOLIC-MODEL), a genome-scale metabolic model of Phenylobacterium zucineum. It holds 5 reactions and 2 genes.

1. D-Glutamine amidohydrolase, EC 3.5.1.38, 3.5.1.2
   H2O + D-Glutamine => NH3 + D-Glutamate  (cytosol)
   Genes: NC_011144_1_1128974_1128327

2. glutamine synthetase, putative, EC 6.3.1.2
   NH3 + ATP + Undecaprenyl-diphospho-N-acetylmuramoyl-(N-acetylglucosamine)-L-alanyl-D-glutamyl-L-lysyl-D-alanyl-D-alanine => H+ + ADP + Phosphate + Undecaprenyl-diphospho-N-acetylmuramoyl-(N-acetylglucosamine)-L-alanyl-D-glutaminyl-L-lysyl-D-alanyl-D-alanine  (cytosol)
   Genes: NC_011144_1_1775431_1774046

3. glutamine synthetase, putative, EC 6.3.1.2
   NH3 + ATP + Undecaprenyl-diphospho-N-acetylmuramoyl--N-acetylglucosamine-L-ala-D-glu-meso-2-6-diaminopimeloyl-D-ala-D-ala => H+ + ADP + Phosphate + Undecaprenyl-diphospho-N-acetylmuramoyl-(N-acetylglucosamine)-L-alanyl-D-glutaminyl-meso-2,6-diaminopimeloyl-D-alanyl-D-alanine  (cytosol)
   Genes: NC_011144_1_1775431_1774046

4. L-Glutamate:ammonia ligase (ADP-forming), EC 6.3.1.2
   NH3 + ATP + L-Glutamate => H+ + ADP + Phosphate + L-Glutamine  (cytosol)
   Genes: NC_011144_1_1775431_1774046

5. L-Glutamine amidohydrolase, EC 3.5.1.38, 3.5.1.2
   H2O + L-Glutamine => NH3 + L-Glutamate  (cytosol)
   Genes: NC_011144_1_1128974_1128327